Nucleotide interconversion in Staphylococcus aureus subsp aureus 21283
Subsystem of AGORA2 Staphylococcus aureus subsp aureus 21283, a genome-scale metabolic model of Staphylococcus aureus subsp aureus 21283, version 2.01. It holds 67 reactions and 31 genes.

reaction | equation | compartment | EC | gene rule | PMID
2,3-Cyclic UMP 3-nucleotidohydrolase | 2,3-cyclic UMP(1-) + H2O → 3-UMP(2-) + H+ | cytosol | 3.1.4.16 | SA21283_RS03735 or SA21283_RS09935 | -
2,3-Cyclic CMP 3-nucleotidohydrolase | 2,3-Cyclic CMP + H2O → 3-cmp + H+ | cytosol | 3.1.4.16 | SA21283_RS03735 or SA21283_RS09935 | -
2,3-Cyclic AMP 3-nucleotidohydrolase | 2,3-Cyclic AMP + H2O → 3-AMP(2-) + H+ | cytosol | 3.1.4.16 | SA21283_RS03735 or SA21283_RS09935 | -
2,3-Cyclic GMP 3-nucleotidohydrolase | 2,3-Cyclic GMP + H2O → 3-GMP + H+ | cytosol | 3.1.4.16 | SA21283_RS03735 or SA21283_RS09935 | -
Adenylate Kinase | AMP + ATP ⇌ 2 ADP | cytosol | 2.7.4.3 | 904754.3.2585_17.peg | -
adenylate kinase (Inorganic triphosphate) | AMP + triphosphate(5-) ⇌ ADP + Diphosphate | cytosol | 2.7.4.3 | SA21283_RS17420 | -
Adentylate Kinase (GTP) | AMP + GTP ⇌ ADP + GDP | cytosol | 2.7.4.10, 2.7.4.4 | 904754.3.2585_17.peg | -
Adenylate Cyclase | ATP → 3,5-cyclic AMP(1-) + Diphosphate | cytosol | 4.6.1.1 | SA21283_RS09835 or SA21283_RS09835 | -
ADPribose Diphosphatase | ADPribose + H2O → AMP + 2 H+ + alpha-D-Ribose 5-phosphate | cytosol | 3.6.1.13 | SA21283_RS04070 | -
3, 5-Bisphosphate Nucleotidase | H2O + adenosine 3,5-bismonophosphate(4-) → AMP + phosphate | cytosol | 3.1.3.7, 3.1.3.97 | - | -
ATPcytidine 5-Phosphotransferase | ATP + Cytidine → ADP + CMP + H+ | cytosol | 2.7.1.213, 2.7.1.48 | SA21283_RS16365 | -
cytidine kinase (GTP) | Cytidine + GTP → CMP + GDP + H+ | cytosol | 2.7.1.213, 2.7.1.48 | SA21283_RS16365 | -
Cytidylate Kinase (CMP) | ATP + CMP ⇌ ADP + CDP | cytosol | 2.7.4.14, 2.7.4.25 | SA21283_RS09365 | -
adenylate kinase (CTP) | AMP + CTP ⇌ ADP + CDP | cytosol | - | 904754.3.2585_17.peg | -
Nucleoside-Diphosphate Kinase (ATP:CDP) | ATP + CDP ⇌ ADP + CTP | cytosol | 2.7.4.6 | SA21283_RS15420 | -
ribonucleoside-triphosphate reductase (CTP) | CTP + Reduced thioredoxin → dCTP + H2O + Oxidized thioredoxin | cytosol | 1.17.4.2 | SA21283_RS15925 | -
adenylate kinase (dCTP) | AMP + dCTP ⇌ ADP + dCDP | cytosol | - | 904754.3.2585_17.peg | -
Cytidylate Kinase (dCMP) | ATP + dCMP ⇌ ADP + dCDP | cytosol | 2.7.4.13, 2.7.4.14, 2.7.4.25 | SA21283_RS09365 | -
Nucleoside-Diphosphate Kinase (ATP:dCDP) | ATP + dCDP ⇌ ADP + dCTP | cytosol | 2.7.4.6 | SA21283_RS15420 | -
Ribonucleoside-Diphosphate Reductase (CDP) | CDP + Reduced thioredoxin → dCDP + H2O + Oxidized thioredoxin | cytosol | 1.17.4.1 | SA21283_RS07330 and SA21283_RS07325 and SA21283_RS07335 | -
Deoxyuridine Kinase (ATP:Deoxyuridine) | ATP + Deoxyuridine → ADP + dUMP + H+ | cytosol | 2.7.1.145, 2.7.1.21 | SA21283_RS06520 | -
Thymidylate Synthase | dUMP + 5,10-Methylenetetrahydrofolate → 7,8-Dihydrofolate + dTMP | cytosol | 2.1.1.45 | 904754.3.1621_20.peg | -
DTMP Kinase | ATP + dTMP → ADP + dTDP | cytosol | 2.7.4.12, 2.7.4.13, 2.7.4.9 | SA21283_RS12595 | -
adenylate kinase (dTTP) | AMP + dTTP ⇌ ADP + dTDP | cytosol | - | 904754.3.2585_17.peg | -
Nucleoside-Diphosphate Kinase (ATP:dTDP) | ATP + dTDP ⇌ ADP + dTTP | cytosol | 2.7.4.6 | SA21283_RS15420 | -
Deoxyuridine Phosphorylase | Deoxyuridine + phosphate ⇌ 2-Deoxy-D-ribose 1-phosphate + uracil | cytosol | 2.4.2.1, 2.4.2.2, 2.4.2.3, 2.4.2.4 | (SA21283_RS10290 or SA21283_RS07375) or SA21283_RS06610 | -
Inosine hydrolase | H2O + Inosine → Hypoxanthine + D-ribose | cytosol | 3.2.2.8 | SA21283_RS14615 | -
Nucleoside-Diphosphate Kinase (ATP:GDP) | ATP + GDP ⇌ ADP + GTP | cytosol | 2.7.4.6 | SA21283_RS15420 | -
Nucleoside-Diphosphate Kinase (ATP:UDP) | ATP + UDP ⇌ ADP + UTP | cytosol | 2.7.4.6 | 904754.3.2221_16.peg | -
CTP Synthase (NH3) | ATP + Ammonium + UTP → ADP + CTP + 2 H+ + phosphate | cytosol | 6.3.4.2 | SA21283_RS06560 | -
UTPcytidine 5-phosphotransferase | Cytidine + UTP → CMP + H+ + UDP | cytosol | 2.7.1.48 | SA21283_RS16365 | -
ribonucleoside-triphosphate reductase (UTP) | Reduced thioredoxin + UTP → dUTP + H2O + Oxidized thioredoxin | cytosol | 1.17.4.2 | SA21283_RS15925 | -
adenylate kinase (dUTP) | AMP + dUTP ⇌ ADP + dUDP | cytosol | - | 904754.3.2585_17.peg | -
Nucleoside-Diphosphate Kinase (ATP:dUDP) | ATP + dUDP ⇌ ADP + dUTP | cytosol | 2.7.4.6 | SA21283_RS15420 | -
Uridine triphosphate:AMP phosphotransferase | AMP + UTP ⇌ ADP + UDP | cytosol | 2.7.4.10 | 904754.3.2585_17.peg | -
5-Nucleotidase (AMP) | AMP + H2O → Adenosine + phosphate | cytosol | 3.1.3.5 | SA21283_RS15190 | -
Purine-Nucleoside Phosphorylase (Adenosine) | Adenosine + phosphate ⇌ Adenine + alpha-D-Ribose 1-phosphate | cytosol | 2.4.2.1 | SA21283_RS10290 or SA21283_RS07375 | -
Purine-Nucleoside Phosphorylase (Xanthosine) | phosphate + xanthosine ⇌ alpha-D-Ribose 1-phosphate + Xanthine | cytosol | 2.4.2.-, 2.4.2.1 | SA21283_RS10290 or SA21283_RS07375 | -
Ribonucleoside-Diphosphate Reductase (ADP) | ADP + Reduced thioredoxin → dADP + H2O + Oxidized thioredoxin | cytosol | 1.17.4.1 | SA21283_RS07335 and SA21283_RS07330 and SA21283_RS07325 | -
adenylate kinase (dATP) | AMP + dATP ⇌ ADP + dADP | cytosol | - | 904754.3.2585_17.peg | -
guanylate kinase (GMPdATP) | dATP + GMP ⇌ dADP + GDP | cytosol | 2.7.4.8 | SA21283_RS11045 | -
Nucleoside-Diphosphate Kinase (ATP:dADP) | ATP + dADP ⇌ ADP + dATP | cytosol | 2.7.4.6 | SA21283_RS15420 | -
ATP:AMP Phosphotransferase Ec:2.7.4.11 | ATP + dAMP(2-) ⇌ ADP + dADP | cytosol | 2.7.4.11 | SA21283_RS17420 | -
Ribonucleoside-Diphosphate Reductase (GDP) | GDP + Reduced thioredoxin → dGDP + H2O + Oxidized thioredoxin | cytosol | 1.17.4.1 | SA21283_RS07330 and SA21283_RS07325 and SA21283_RS07335 | -
adenylate kinase (dGTP) | AMP + dGTP ⇌ ADP + dGDP | cytosol | - | 904754.3.2585_17.peg | -
Deoxyguanylate Kinase (dGMP:ATP) | ATP + dGMP ⇌ ADP + dGDP | cytosol | 2.7.4.12, 2.7.4.13, 2.7.4.8 | SA21283_RS11045 | -
Nucleoside-Diphosphate Kinase (ATP:dGDP) | ATP + dGDP ⇌ ADP + dGTP | cytosol | 2.7.4.6 | SA21283_RS15420 | -
Ribonucleoside-Diphosphate Reductase (UDP) | Reduced thioredoxin + UDP → dUDP + H2O + Oxidized thioredoxin | cytosol | 1.17.4.1 | SA21283_RS07330 and SA21283_RS07325 and SA21283_RS07335 | -
ribonucleoside-triphosphate reductase (ATP) | ATP + Reduced thioredoxin → dATP + H2O + Oxidized thioredoxin | cytosol | 1.17.4.2 | SA21283_RS15925 | -
ribonucleoside-triphosphate reductase (GTP) | GTP + Reduced thioredoxin → dGTP + H2O + Oxidized thioredoxin | cytosol | 1.17.4.2 | SA21283_RS15925 | -
Thymidine Kinase (ATP:Thymidine) | ATP + Thymidine → ADP + dTMP + H+ | cytosol | 2.7.1.145, 2.7.1.21 | SA21283_RS06520 | -
uridylate kinase (UMP) | ATP + UMP → ADP + UDP | cytosol | 2.7.4.22 | 904754.3.1380_15.peg | -
Adenylosuccinate Synthase | L-aspartate + GTP + IMP → N6-(1,2-Dicarboxyethyl)-AMP + GDP + 2 H+ + phosphate | cytosol | 6.3.4.4 | 904754.3.57.peg | -
ITPcytidine 5-phosphotransferase | Cytidine + ITP(3-) → CMP + H+ + IDP(3-) | cytosol | 2.7.4.14 | SA21283_RS09365 | -
Nucleoside-Diphosphate Kinase (ATP:IDP) | ATP + IDP(3-) ⇌ ADP + ITP(3-) | cytosol | 2.7.4.6 | SA21283_RS15420 | -
Deoxyadenosine Kinase | ATP + 2-deoxyadenosine → ADP + dAMP(2-) + H+ | cytosol | 2.7.1.145, 2.7.1.74, 2.7.1.76 | (SA21283_RS05100 or SA21283_RS05095) and (SA21283_RS05100 or SA21283_RS05095) | -
5-Nucleotidase (dAMP) | dAMP(2-) + H2O → 2-deoxyadenosine + phosphate | cytosol | 3.1.3.5, 3.1.3.89 | SA21283_RS15190 | -
Guanylate Kinase (GMP:ATP) | ATP + GMP ⇌ ADP + GDP | cytosol | 2.7.4.8 | SA21283_RS11045 | -
GMP Reductase | GMP + 2 H+ + NADPH → IMP + NADP+ + Ammonium | cytosol | 1.7.1.7 | 904754.3.995.peg | -
IMP Dehydrogenase | H2O + IMP + NAD+ → H+ + NADH + Xanthosine 5-phosphate | cytosol | 1.1.1.205 | 904754.3.528_21.peg | -
GMP Synthase | ATP + L-glutamine + H2O + Xanthosine 5-phosphate → AMP + L-glutamate + GMP + 2 H+ + Diphosphate | cytosol | 6.3.5.2 | 904754.3.529_17.peg | -
5-Nucleotidase (GMP) | GMP + H2O → Guanosine + phosphate | cytosol | 3.1.3.5 | SA21283_RS15190 | -
Guanosine ribohydrolase | Guanosine + H2O → Guanine + D-ribose | cytosol | 3.2.2.1 | SA21283_RS14615 | -
5-Nucleotidase (XMP) | H2O + Xanthosine 5-phosphate → phosphate + xanthosine | cytosol | 3.1.3.5 | SA21283_RS15190 | -
Xanthosine hydrolase | H2O + xanthosine → D-ribose + Xanthine | cytosol | 3.2.2.8 | SA21283_RS14615 | -
5-Nucleotidase (dGMP) | dGMP + H2O → Deoxyguanosine + phosphate | cytosol | 3.1.3.5, 3.1.3.89 | SA21283_RS15190 | -
ATP:Deoxyguanosine 5-Phosphotransferase | ATP + Deoxyguanosine → ADP + dGMP + H+ | cytosol | 2.7.1.113 | (SA21283_RS05095 or SA21283_RS05100) and (SA21283_RS05095 or SA21283_RS05100) | -

Genes: SA21283_RS03735, SA21283_RS09935, 904754.3.2585_17.peg, SA21283_RS17420, SA21283_RS09835, SA21283_RS04070, 904754.3.57.peg, SA21283_RS06560, SA21283_RS16365, SA21283_RS09365, SA21283_RS05100, SA21283_RS05095, SA21283_RS11045, SA21283_RS12595, SA21283_RS06520, SA21283_RS10290, SA21283_RS07375, SA21283_RS06610, 904754.3.995.peg, 904754.3.529_17.peg, SA21283_RS14615, 904754.3.528_21.peg, SA21283_RS15420, 904754.3.2221_16.peg, SA21283_RS15190, SA21283_RS07335, SA21283_RS07330, SA21283_RS07325, SA21283_RS15925, 904754.3.1621_20.peg, 904754.3.1380_15.peg